blankName (QuantitativeBiology/ai-hackathon-humangem): Glycolysis / Gluconeogenesis
Organism: Homo sapiens
44 reactions and 73 genes.

1. ethanol:NAD+ oxidoreductase (MAR03905), EC 1.1.1.1, 1.1.1.71
   ethanol + NAD+ => acetaldehyde + H+ + NADH  (cytosol)
   Genes: ADHFE1 or ADH6 or PTGR3 or ADH1A or ADH7 or ADH1B or ADH5 or ADH4 or ADH1C
   Evidence: PMID 10868354, 12491384, 12818203, 14674758, 15289102, 15299346, 15327949, 15682493, 15713978
   Rhea 25291, 25290; KEGG R00754; MetaNetX MNXR95725

2. Acetaldehyde:NADP+ oxidoreductase (MAR04283), EC 1.2.1.5
   acetaldehyde + H2O + NADP+ => acetate + 2 H+ + NADPH  (cytosol)
   Genes: ALDH3B1 or ALDH3A1 or ALDH3B2 or ALDH1A3
   Evidence: PMID 16411662, 2060039, 7779080, 8155713, 8605195, 9228057
   Rhea 25299, 25298; KEGG R00711; MetaNetX MNXR95750

3. Acetate:CoA ligase (AMP-forming) (MAR04097), EC 6.2.1.1
   acetate + ATP + CoA => acetyl-CoA + AMP + PPi  (cytosol)
   Genes: ACSS2
   Evidence: PMID 10843999, 11150295, 2884217, 4737256, 5995
   Rhea 23177, 23176; KEGG R00235; MetaNetX MNXR95413

4. ATP:acetate adenylyltransferase (MAR04133), EC 6.2.1.1
   acetate + ATP + H+ => acetyl adenylate + PPi  (cytosol)
   Genes: ACSS2
   Evidence: PMID 10843999, 14086739, 238571, 2901103
   KEGG R00316; MetaNetX MNXR105307

5. acetyl adenylate:CoA acetyltransferase (MAR04108), EC 6.2.1.1
   acetyl adenylate + CoA => acetyl-CoA + AMP + H+  (cytosol)
   Genes: ACSS2
   Evidence: PMID 10843999, 14086739, 238571, 2901103
   KEGG R00236; MetaNetX MNXR105304

6. Ethanol:NADP+ oxidoreductase (MAR03907), EC 1.1.1.2
   ethanol + NADP+ => acetaldehyde + H+ + NADPH  (cytosol)
   Genes: AKR1A1
   KEGG R00746; MetaNetX MNXR95726

7. (S)-Lactate:NAD+ oxidoreductase (MAR04281), EC 1.1.1.27
   H+ + NADH + pyruvate <=> L-lactate + NAD+  (peroxisome)
   Genes: LDHB or LDHA
   Evidence: PMID 12042361, 17045662, 7449128, 9927705, 25247702
   Rhea 23444; KEGG R00703; MetaNetX MNXR101040

8. Acetaldehyde:NAD+ oxidoreductase (MAR08357), EC 1.2.1.3
   acetaldehyde + H2O + NAD+ => acetate + 2 H+ + NADH  (mitochondria)
   Genes: ALDH3A2 or ALDH2 or ALDH1B1 or ALDH9A1 or ALDH7A1
   Rhea 25295, 25294; KEGG R00710; MetaNetX MNXR106570, MNXR95749

9. Acetate:CoA ligase (AMP-forming) (MAR04099), EC 6.2.1.1
   acetate + ATP + CoA => acetyl-CoA + AMP + PPi  (mitochondria)
   Genes: ACSS3 or ACSS1
   Evidence: PMID 10843999, 11150295, 2884217, 4737256, 5995
   Rhea 23177, 23176; KEGG R00235; MetaNetX MNXR95413

10. 2-Oxopropanal:NADP+ oxidoreductase (MAR04360), EC 1.2.1.49
   H2O + methylglyoxal + NADP+ => 2 H+ + NADPH + pyruvate  (cytosol)
   Genes: PTGR3
   Evidence: PMID 20958, 4383524, 4391087, 6014, 7107625, 7107626, 7144586, 7763257, 7993370
   KEGG R00205; MetaNetX MNXR95787

11. (S)-Lactate:NAD+ oxidoreductase (MAR04388), EC 1.1.1.27
   H+ + NADH + pyruvate <=> L-lactate + NAD+  (cytosol)
   Genes: LDHB or LDHA or LDHC or LDHAL6A or LDHAL6B
   Evidence: PMID 12042361, 17045662, 7449128, 9927705
   Rhea 23444; KEGG R00703; MetaNetX MNXR101040

12. 2-phospho-D-glycerate hydro-lyase (phosphoenolpyruvate-forming) (MAR04363), EC 4.2.1.11
   2-phospho-D-glycerate <=> H2O + PEP  (cytosol)
   Genes: ENO1 or ENO3 or ENO2
   Evidence: PMID 3536714, 7357031
   Rhea 10164; KEGG R00658; MetaNetX MNXR97932

13. ATP:pyruvate 2-O-phosphotransferase (MAR04358), EC 2.7.1.40
   ADP + H+ + PEP => ATP + pyruvate  (cytosol)
   Genes: PKM or PKLR
   Evidence: PMID 1009117, 7154942
   Rhea 18159, 18157; KEGG R00200; MetaNetX MNXR103371

14. D-phosphoglycerate 2,3-phosphomutase (MAR04365), EC 5.4.2.11
   2-phospho-D-glycerate <=> 3-phospho-D-glycerate  (cytosol)
   Genes: PGAM2 or PGAM1 or BPGM or PGAM4
   Evidence: PMID 2840859, 6322090, 9688259
   Rhea 15901; KEGG R01518; MetaNetX MNXR102547

15. ATP:3-phospho-D-glycerate 1-phosphotransferase (MAR04368), EC 2.7.2.3
   1,3-bisphospho-D-glycerate + ADP <=> 3-phospho-D-glycerate + ATP  (cytosol)
   Genes: CRISP3 or PGK1 or PGK2
   Evidence: PMID 367367, 4203909
   Rhea 14801; KEGG R01512; MetaNetX MNXR102538

16. 3-Phospho-D-glyceroyl phosphate phosphohydrolase (MAR04370), EC 3.6.1.7
   1,3-bisphospho-D-glycerate + H2O => 3-phospho-D-glycerate + H+ + Pi  (cytosol)
   Genes: ACYP1 or ACYP2
   KEGG R01515; MetaNetX MNXR95410

17. 3-phospho-D-glycerate 1,2-phosphomutase (MAR04371), EC 5.4.2.1, 5.4.2.4
   1,3-bisphospho-D-glycerate => 2,3-bisphospho-D-glycerate + H+  (cytosol)
   Genes: PGAM2 or PGAM1 or BPGM or PGAM4
   Rhea 17765; KEGG R01662; MetaNetX MNXR107112

18. 2,3-bisphospho-D-glycerate 2-phosphohydrolase (MAR04372), EC 3.1.3.13
   2,3-bisphospho-D-glycerate + H2O => 3-phospho-D-glycerate + Pi  (cytosol)
   Genes: ACYP1 or ACYP2
   Rhea 21904; KEGG R01516; MetaNetX MNXR107035

19. D-glyceraldehyde-3-phosphate:NAD+ oxidoreductase (phosphorylating) (MAR04373), EC 1.2.1.12
   1,3-bisphospho-D-glycerate + H+ + NADH <=> D-glyceraldehyde 3-phosphate + NAD+ + Pi  (cytosol)
   Genes: GAPDHS or GAPDH
   Evidence: PMID 12027953, 14993695, 3370218, 7144574
   Rhea 10300; KEGG R01061; MetaNetX MNXR100040

20. D-fructose-1,6-bisphosphate D-glyceraldehyde-3-phosphate-lyase (glycerone-phosphate-forming) (MAR04375), EC 4.1.2.13
   DHAP + D-glyceraldehyde 3-phosphate <=> fructose-1,6-bisphosphate  (cytosol)
   Genes: ALDOC or ALDOB or ALDOA
   Evidence: PMID 10641038, 10797566, 12417303, 12676688, 1392515, 2752067
   Rhea 14729; KEGG R01068; MetaNetX MNXR99459

21. D-Fructose-1,6-bisphosphate 1-phosphohydrolase (MAR04377), EC 3.1.3.11
   fructose-1,6-bisphosphate + H2O => fructose-6-phosphate + Pi  (cytosol)
   Genes: FBP2 or FBP1
   Evidence: PMID 15295071, 214743, 3032541
   Rhea 11064; KEGG R00762; MetaNetX MNXR106670, MNXR99465

22. ATP:D-fructose-6-phosphate 1-phosphotransferase (MAR04379), EC 2.7.1.11
   ATP + fructose-6-phosphate => ADP + fructose-1,6-bisphosphate + H+  (cytosol)
   Genes: PFKP or PFKL or PFKM
   Evidence: PMID 12049998, 5667967
   Rhea 16109; KEGG R00756; MetaNetX MNXR102507, MNXR106666

23. UTP:D-fructose-6-phosphate 1-phosphotransferase (MAR04301), EC 2.7.1.11
   fructose-6-phosphate + UTP => fructose-1,6-bisphosphate + H+ + UDP  (cytosol)
   Genes: PFKP or PFKL or PFKM
   Evidence: PMID 11945275, 4276999
   KEGG R00769; MetaNetX MNXR105312, MNXR106676

24. D-glucose-6-phosphate aldose-ketose-isomerase (MAR04381), EC 5.3.1.9
   fructose-6-phosphate <=> glucose-6-phosphate  (cytosol)
   Genes: GPI
   Evidence: PMID 2272676, 2843500
   Rhea 11816; KEGG R00771; MetaNetX MNXR102535, MNXR106678

25. alpha-D-glucose 1,6-phosphomutase (MAR04396), EC 5.4.2.2, 5.4.2.5, 5.4.2.6, 5.2.2.2
   glucose-1-phosphate <=> glucose-6-phosphate  (cytosol)
   Genes: PGM1 or PGM2
   Evidence: PMID 600270
   KEGG R08639; MetaNetX MNXR102528, MNXR102548

26. D-glyceraldehyde-3-phosphate aldose-ketose-isomerase (MAR04391), EC 5.3.1.1
   DHAP <=> D-glyceraldehyde 3-phosphate  (cytosol)
   Genes: TPI1
   Evidence: PMID 1168838, 15262334, 15522269, 1959537, 2339591
   Rhea 18585; KEGG R01015; MetaNetX MNXR104918

27. MAR08360, EC 1.11.1.6
   ethanol + H2O2 => acetaldehyde + 2 H2O  (peroxisome)
   Genes: CAT
   MetaNetX MNXR96461

28. MAR08757
   ethanol + H+ + NADPH + O2 => acetaldehyde + 2 H2O + NADP+  (cytosol)
   Genes: CYP2E1
   MetaNetX MNXR97980

29. Glycerol-3-Phosphate Dehydrogenase (FAD), Mitochondrial (MAR01169), EC 1.1.5.3, 1.1.99.5
   FAD [mitochondria] + sn-glycerol-3-phosphate [cytosol] => DHAP [cytosol] + FADH2 [mitochondria]
   Genes: GPD2
   Evidence: PMID 11955283, 2115809, 2923620, 3338458, 340460, 8401296, 8549872, 8579375, 9171333, 9244403, 9559543, 11385633
   Rhea 18977; KEGG R00849, R00848; MetaNetX MNXR99878, MNXR106713

30. sedoheptulose 1,7-bisphosphate D-glyceraldehyde-3-phosphate-lyase (MAR04355), EC 4.1.2.13
   DHAP + erythrose-4-phosphate => sedoheptulose-1,7-bisphosphate  (cytosol)
   Genes: ALDOC or ALDOB
   Evidence: PMID 10214945, 2198022, 4052378, 4084320, 6952783
   Rhea 30167; KEGG R01829; MetaNetX MNXR105337, MNXR99461

31. MAR20035, EC 5.1.3.3
   alpha-D-glucose => beta-D-glucose  (nucleus)
   Genes: GALM
   Rhea 10264; KEGG R01602; MetaNetX MNXR107082

32. MAR20036, EC 5.1.3.3
   alpha-D-glucose => beta-D-glucose  (cytosol)
   Genes: GALM
   Rhea 10264; KEGG R01602; MetaNetX MNXR107082

33. D-glucose 1-epimerase (MAR07745), EC 5.1.3.3
   beta-D-glucose <=> glucose  (cytosol)
   Genes: GALM
   Rhea 10267, 10264; KEGG R01602; MetaNetX MNXR107082

34. ATP:D-glucose 6-phosphotransferase (MAR04394), EC 2.7.1.1, 2.7.1.2, 2.7.1.147
   ATP + glucose => ADP + glucose-6-phosphate + H+  (cytosol)
   Genes: GCK or HKDC1 or HK1 or HK2 or HK3
   Evidence: PMID 16906315, 7061426, 7150652, 8717435
   Rhea 17825; KEGG R00299; MetaNetX MNXR100612

35. ADP:D-glucose 6-phosphotransferase (MAR07747), EC 2.7.1.147
   ADP + glucose => AMP + glucose-6-phosphate + H+  (cytosol)
   Genes: ADPGK
   Rhea 11460, 11461; KEGG R09086; MetaNetX MNXR112530

36. MAR20037, EC 1.2.1.3, 1.2.1.5
   H2O + NADP+ + octanal => 2 H+ + NADPH + octanoic acid  (cytosol)
   Genes: ALDH3B1
   Rhea 59904; MetaNetX MNXR133380

37. MAR20040, EC 1.2.1.3, 1.2.1.5
   H2O + NADP+ + hexanal => 2 H+ + hexanoic acid + NADPH  (cytosol)
   Genes: ALDH3B1
   Rhea 59908; MetaNetX MNXR133381

38. MAR20041
   4-hydroxy-2-nonenal + H2O + NADP+ => 2 H+ + NADPH + (E)-4-hydroxynon-2-enoate  (cytosol)
   Genes: ALDH3B1
   Rhea 59912; MetaNetX MNXR171402

39. MAR20042, EC 1.2.1.5
   H2O + NADP+ + (2E)-octenal => 2 H+ + NADPH + (2E)-octenoate  (cytosol)
   Genes: ALDH3B1
   Rhea 59916; MetaNetX MNXR133378

40. MAR20043
   H2O + NAD+ + (2E)-octenal => 2 H+ + NADH + (2E)-octenoate  (cytosol)
   Genes: ALDH3B1
   Rhea 59920; MetaNetX MNXR171404

41. MAR20069
   2-(alpha-hydroxyethyl)thiamine-diphosphate + lipoamide => S-acetyldihydrolipoamide + thiamin-PP  (mitochondria)
   Genes: (PDHA1 and PDHB and DLAT) or (PDHA2 and PDHB and DLAT)

42. acetyl-CoA:enzyme N6-(dihydrolipoyl)lysine S-acetyltransferase (MAR06412), EC 2.3.1.12
   CoA + S-acetyldihydrolipoamide => acetyl-CoA + dihydrolipoamide  (mitochondria)
   Genes: PDHX and DLAT
   Evidence: PMID 12108679, 14741190
   Rhea 17017; KEGG R02569; MetaNetX MNXR102430, MNXR107584

43. D-Glucose-6-phosphate phosphohydrolase (MAR04521), EC 3.1.3.9
   glucose-6-phosphate + H2O => glucose + Pi  (endoplasmic reticulum)
   Genes: G6PC1 or G6PC3 or G6PC2
   Evidence: PMID 12101013, 12485600, 1662952, 6291517, 6321405, 6935637
   Rhea 16689; KEGG R00303; MetaNetX MNXR99912, MNXR195425

44. MAR08652, EC 3.1.3.9
   carbamoyl-phosphate + glucose => CO2 + glucose-6-phosphate + NH3  (endoplasmic reticulum)
   Genes: G6PC1 or G6PC3 or G6PC2
   MetaNetX MNXR96485